output_orthofinder_from_UTI89 (PaulineGHG/aucomana): lipid IVA biosynthesis (P. gingivalis)
Organism: an organism or community that the file does not name
5 reactions and 4 genes.

1. UDP-2,3-diacylglucosamine hydrolase (RXN-22239)
   UDP-2-N-[(3R)-3-hydroxy-16-methylhexadecanoyl]-3-O-[(3R)-3-hydroxyhexadecanoyl]-α-D-glucosamine + H2O => lipid X (P. gingivalis) + UMP + 2 H+  (cytosol)
   Genes: ECIAI1_0526

2. lipid-A-disaccharide synthase (RXN-22237)
   lipid X (P. gingivalis) + UDP-2-N-[(3R)-3-hydroxy-15-methylhexadecanoyl]-3-O-[(3R)-3-hydroxy-13-methyltetradecanoyl]-α-D-glucosamine => lipid A disaccharide (P. gingivalis) + UDP + H+  (cytosol)
   Genes: ECIAI1_0182

3. tetraacyldisaccharide 4'-kinase (RXN-22238)
   lipid A disaccharide (P. gingivalis) + ATP => ADP + H+ + lipid IVA (P. gingivalis)  (cytosol)
   Genes: ECIAI1_0956

4. UDP-N-acetylglucosamine acetyltransferase (RXN-22244)
   UDP-N-acetyl-α-D-glucosamine + a (3R)-3-hydroxy-13-methyltetradecanoyl-[acp] => UDP-3-O-[(3R)-3-hydroxy-13-methyltetradecanoyl]-N-acetyl-α-D-glucosamine + a soluble [acyl-carrier protein]  (cytosol)
   Genes: ECIAI1_0181

5. UDP-N-acetylglucosamine acetyltransferase (RXN-22246)
   UDP-N-acetyl-α-D-glucosamine + a (3R)-3-hydroxyhexadecanoyl-[acyl-carrier protein] => UDP-3-O-[(3R)-3-hydroxyhexanoyl]-N-acetyl-α-D-glucosamine + a soluble [acyl-carrier protein]  (cytosol)
   Genes: ECIAI1_0181